Propanoate metabolism in an organism or community that the file does not name
Subsystem of Croceibacter_0 (cgj-tang/MAMBO_MCMC_run), a genome-scale metabolic model of an organism or community that the file does not name. It holds 3 reactions and 1 gene.
The model file names no subsystems; reactions are grouped by the subsystem or pathway that their identifiers have in BiGG, VMH, KEGG or MetaCyc, so a group may be only a fragment of its pathway.

- CoA + Propionyladenylate -> AMP + Propionyl-CoA in the cytosol_0. Propinol adenylate:CoA ligase (AMP-forming) (EC 6.2.1.1, 6.2.1.17), encoded by kb|g.381.peg.2197.
- ATP + CoA + Propionate <-> ADP + Phosphate + Propionyl-CoA in the cytosol_0. Propanoate:CoA ligase (ADP-forming) (EC 6.2.1.13), encoded by unknown gene and (kb|g.381.peg.2197).
- PPi + Propionyladenylate -> ATP + H+ + Propionate in the cytosol_0. Propanoate:CoA ligase (AMP-forming) (EC 6.2.1.1, 6.2.1.17), encoded by kb|g.381.peg.2197.